Path2Models BMID000000140843: Sulfur metabolism
Organism: Staphylococcus aureus (strain JH1)
6 reactions and 7 genes.
The model assigns no subsystems; reactions are grouped by the KEGG pathway of their KEGG reaction, so a group may be only a fragment of its pathway. Arrows are two-way because the pipeline did not curate directions.

1. O3-acetyl-L-serine:hydrogen-sulfide 2-amino-2-carboxyethyltransferase, EC 2.5.1.47, 2.5.1.49, 2.5.1.65, 4.2.99.8
   acetate + L-cysteine zwitterion ⇌ O-acetyl-L-serine zwitterion + hydrogen sulfide  (intracellular)
   Genes: SaurJH1_0107 or SaurJH1_0494 or SaurJH1_0548

2. acetyl-CoA:L-serine O-acetyltransferase, EC 2.3.1.30
   CoA + O-acetyl-L-serine zwitterion ⇌ acetyl-CoA(4-) + L-serine  (intracellular)
   Genes: SaurJH1_0565

3. O4-succinyl-L-homoserine:hydrogen sulfide S-(3-amino-3-carboxypropyl)transferase, EC 2.5.1.-, 2.5.1.48, 4.2.99.9
   O-succinyl-L-homoserinate(1-) + hydrogen sulfide ⇌ homocysteine zwitterion + succinate(2-)  (intracellular)
   Genes: SaurJH1_0417 or SaurJH1_0495

4. hydrogen-sulfide:NADP+ oxidoreductase, EC 1.8.1.2, 1.8.2.2
   3 H2O + 3 NADP(+) + hydrogen sulfide ⇌ 3 H(+) + 3 NADPH + HSO(3)(-)  (intracellular)
   Genes: SaurJH1_2698

5. Hydrogen-sulfide:ferredoxin oxidoreductase, EC 1.8.7.1
   8 H(+) + 3 reduced ferredoxin + HSO(3)(-) ⇌ 3 oxidized ferredoxin + 3 H2O + hydrogen sulfide  (intracellular)
   Genes: SaurJH1_2698

6. hydrogen-sulfide:acceptor oxidoreductase, EC 1.8.99.1
   3 H2O + hydrogen sulfide + an oxidized electron acceptor ⇌ 6 H(+) + AH2 + HSO(3)(-)  (intracellular)
   Genes: SaurJH1_2698

Genes: SaurJH1_0417, SaurJH1_0495, SaurJH1_0107, SaurJH1_0494, SaurJH1_0548, SaurJH1_0565, SaurJH1_2698